Sulfur cycle - Microbacterium sp. che218
KEGG pathway micm01320
Organism: Microbacterium sp. che218 (Prokaryotes > Bacteria > Actinomycetota > Microbacterium)
The steps and any description are KEGG's general ones. This genome's genes are matched to them by orthology.
Only part of this genome's gene assignments is listed here.
Class: Pathway map

## Reactions
Hydrogen sulfide => L-Cysteine. O-Acetyl-L-serine + Hydrogen sulfide <=> L-Cysteine + Acetate (R00897, EC 2.5.1.47). Catalysed by cysteine synthase: cysK (CHE218_11240).

## Modules complete in this genome
Cysteine biosynthesis, serine => cysteine (M00021)
